iCN718 strain model 470.3348: Extracellular exchange
Organism: Acinetobacter baumannii strain 470.3348
119 reactions.

Boundary reactions, extracellular space, both ways: CO2; Sodium; Nitrite; O2; H+; Maltose C12H22O11; D-Fructose; D-Glucose; D Gluconate C6H11O7; D-Mannitol; N-Acetyl-D-glucosamine; Sucrose C12H22O11; Trehalose; D-Glycerate 2-phosphate; 3-Phospho-D-glycerate; Acetate; 2-Oxoglutarate; Citrate; Formate; Fumarate; Succinate; Isocitrate; L-Malate; Glycolate C2H3O3; Nitrate; Phosphate; Sulfate; L-Alanine; L-Arginine; L-Asparagine; L-Aspartate; L-Cysteine; D-Alanine; D-Glutamate; L-Glutamine; L-Glutamate; Glycine; L-Histidine; L-Isoleucine; L-Leucine; L-Lysine; L-Methionine; L-Phenylalanine; L-Proline; L-Serine; L-Threonine; L-Tryptophan; L-Tyrosine; L-Valine; D-Serine; Ornithine; Putrescine; Spermidine; Urea CH4N2O; Choline C5H14NO; Adenosine; Cytidine; Deoxyadenosine; Deoxycytidine; Deoxyguanosine; Thymidine C10H14N2O5; Deoxyuridine; Guanosine; Uridine; Cytosine; Xanthine; Uracil; Taurine C2H7NO3S; Ethanolamine; Glycine betaine; Benzoate; Ammonium; Chloride; Magnesium; H2O; L-Arabinose; D-Glucarate; D-Galactose; D-Mannose; Galactitol; D-Sorbitol; Glycerol; L-Fucose; D-Gluconate; Glycerol 3-phosphate; D-Xylose; L-Lactate; D-Glucose 6-phosphate; D-Ribose; L-Rhamnose; Melibiose C12H22O11; D-Aspartate; D-Glucosamine; 1,3-Propanediol; 2-Oxobutanoate; L-tartrate; D-Glucose 1-phosphate; D-Fructose 6-phosphate; Beta Methylglucoside C7H14O6; Ribitol; Maltotriose C18H32O16; Myo-Inositol; Propionate (n-C3:0); D-Galactarate; Glyoxylate; Inosine; Gly glu L C7H11N2O5; Acetoacetate; N-Acetyl-D-mannosamine; D-Malate; 4 Hydroxyphenylacetic acid C8H8O3; 3 Hydroxyphenylacetic acid C8H8O3; Tyramine; D-Allose; L-Lyxose; Pyruvate; D-Galacturonate; Phenethylamine; Lactose C12H22O11.